iJO1366 (dn8-bit/Muacc): Reactions with no subsystem
Organism: Escherichia coli str. K-12 substr. MG1655
3 reactions.

reaction | equation | compartment | EC | gene rule | PMID
Ec_biomass_iJO1366_core_53p95M: E. coli biomass objective function (iJO1366) - core - with 53.95 GAM estimate | 0.000223 2-Octaprenyl-6-hydroxyphenol [cytoplasm] + 0.343161 L-Lysine [cytoplasm] + 0.295792 L-Arginine [cytoplasm] + 0.000223 5,6,7,8-Tetrahydrofolate [cytoplasm] + 0.017868 phosphatidylethanolamine (dihexadecanoyl, n-C16:0) [cytoplasm] + 7e-06 Molybdate [cytoplasm] + 0.013894 two disacharide linked murein units, pentapeptide crosslinked tetrapeptide (A2pm->D-ala) (middle of chain) [periplasm] + 0.045946 phosphatidylethanolamine (dihexadecanoyl, n-C16:0) [periplasm] + 0.000323 nickel [cytoplasm] + 0.185265 L-Phenylalanine [cytoplasm] + 0.000223 Flavin adenine dinucleotide oxidized [cytoplasm] + 0.612638 Glycine [cytoplasm] + 0.056843 L-Tryptophan [cytoplasm] + 0.000223 10-Formyltetrahydrofolate [cytoplasm] + 0.000576 Coenzyme A [cytoplasm] + 0.290529 L-Isoleucine [cytoplasm] + 2.5e-05 Co2+ [cytoplasm] + 0.027017 dGTP [cytoplasm] + 0.000223 Pyridoxal 5'-phosphate [cytoplasm] + 54.1248 ATP [cytoplasm] + 0.241055 L-Aspartate [cytoplasm] + 0.221055 L-Proline [cytoplasm] + 0.006715 Fe2+ [cytoplasm] + 0.26316 L-Glutamate [cytoplasm] + 0.000223 5,10-Methylenetetrahydrofolate [cytoplasm] + 0.004338 Sulfate [cytoplasm] + 0.000447 Nicotinamide adenine dinucleotide phosphate [cytoplasm] + 0.215792 L-Serine [cytoplasm] + 0.013013 Ammonium [cytoplasm] + 0.253687 L-Threonine [cytoplasm] + 0.000341 Zinc [cytoplasm] + 0.137896 L-Tyrosine [cytoplasm] + 2e-06 Biotin [cytoplasm] + 48.6015 H2O [cytoplasm] + 5.5e-05 Undecaprenyl diphosphate [cytoplasm] + 0.008675 magnesium [cytoplasm] + 0.00026 [4Fe-4S] iron-sulfur cluster [cytoplasm] + 0.241055 L-Asparagine [cytoplasm] + 0.026166 dTTP [cytoplasm] + 0.26316 L-Glutamine [cytoplasm] + 0.054154 phosphatidylethanolamine (dihexadec-9enoyl, n-C16:1) [cytoplasm] + 0.000223 Thiamine diphosphate [cytoplasm] + 0.000223 S-Adenosyl-L-methionine [cytoplasm] + 0.153686 L-Methionine [cytoplasm] + 0.02106 phosphatidylethanolamine (dihexadec-9enoyl, n-C16:1) [periplasm] + 0.026166 dATP [cytoplasm] + 0.133508 CTP [cytoplasm] + 0.001831 Nicotinamide adenine dinucleotide [cytoplasm] + 0.423162 L-Valine [cytoplasm] + 0.513689 L-Alanine [cytoplasm] + 0.000223 Riboflavin [cytoplasm] + 0.144104 UTP [cytoplasm] + 0.000122 bis-molybdopterin guanine dinucleotide [cytoplasm] + 0.027017 dCTP [cytoplasm] + 0.215096 GTP [cytoplasm] + 0.000691 Mn2+ [cytoplasm] + 0.007808 Fe3+ [cytoplasm] + 0.000223 Protoheme [cytoplasm] + 0.005205 Chloride [cytoplasm] + 0.195193 potassium [cytoplasm] + 2.6e-05 [2Fe-2S] iron-sulfur cluster [cytoplasm] + 0.000223 Siroheme [cytoplasm] + 0.000709 Cu2+ [cytoplasm] + 0.094738 L-Histidine [cytoplasm] + 0.019456 KDO(2)-lipid IV(A) [extracellular] + 0.450531 L-Leucine [cytoplasm] + 0.005205 Calcium [cytoplasm] + 0.09158 L-Cysteine [cytoplasm] → 0.773903 Diphosphate [cytoplasm] + 53.95 H+ [cytoplasm] + 53.9457 Phosphate [cytoplasm] + 53.95 ADP [cytoplasm] | several | - | - | -
34dhbzDC: Protocatechuate Decarboxylase | H+ + Protocatechuate ⇌ CO2 + Catechol | cytoplasm | - | - | -
Ec_biomass_iJO1366_WT_53p95M: E. coli biomass objective function (iJO1366) - WT - with 53.95 GAM estimate | 0.28742 L-Arginine [cytoplasm] + 7e-06 molybdopterin guanine dinucleotide [cytoplasm] + 0.012366 phosphatidylethanolamine (dihexadecanoyl, n-C16:0) [cytoplasm] + 7e-06 Molybdate [cytoplasm] + 0.006744 Spermidine [cytoplasm] + 0.031798 phosphatidylethanolamine (dihexadecanoyl, n-C16:0) [periplasm] + 0.000307 nickel [cytoplasm] + 0.180021 L-Phenylalanine [cytoplasm] + 0.002944 cardiolipin (tetrahexadecanoyl, n-C16:0) [periplasm] + 0.000223 chorismate [cytoplasm] + 0.008151 core oligosaccharide lipid A [extracellular] + 0.000223 Flavin adenine dinucleotide oxidized [cytoplasm] + 3e-06 lipoate (protein bound) [cytoplasm] + 0.005381 two linked disacharide tetrapeptide murein units (uncrosslinked, middle of chain) [periplasm] + 2.4e-05 Co2+ [cytoplasm] + 0.025612 dGTP [cytoplasm] + 54.12 ATP [cytoplasm] + 0.005707 Phosphatidylglycerol (dihexadecanoyl, n-C16:0) [cytoplasm] + 0.214798 L-Proline [cytoplasm] + 0.006388 Fe2+ [cytoplasm] + 0.004126 Sulfate [cytoplasm] + 0.209684 L-Serine [cytoplasm] + 0.000335 Nicotinamide adenine dinucleotide phosphate - reduced [cytoplasm] + 0.012379 Ammonium [cytoplasm] + 0.000324 Zinc [cytoplasm] + 0.133993 L-Tyrosine [cytoplasm] + 2e-06 Biotin [cytoplasm] + 48.7529 H2O [cytoplasm] + 0.000223 Heme O [cytoplasm] + 0.004892 Phosphatidylglycerol (dihexadecanoyl, n-C16:0) [periplasm] + 0.234232 L-Asparagine [cytoplasm] + 0.024805 dTTP [cytoplasm] + 0.255712 L-Glutamine [cytoplasm] + 0.149336 L-Methionine [cytoplasm] + 9.8e-05 Succinyl-CoA [cytoplasm] + 0.411184 L-Valine [cytoplasm] + 0.499149 L-Alanine [cytoplasm] + 0.004439 Phosphatidylglycerol (dihexadec-9-enoyl, n-C16:1) [cytoplasm] + 0.000605 two disacharide linked murein units, tripeptide crosslinked tetrapeptide (A2pm->D-ala) (middle of chain) [periplasm] + 0.000658 Mn2+ [cytoplasm] + 0.000223 Protoheme [cytoplasm] + 0.000223 5-Methyltetrahydrofolate [cytoplasm] + 0.004952 Chloride [cytoplasm] + 0.000674 Cu2+ [cytoplasm] + 0.092056 L-Histidine [cytoplasm] + 0.003805 Phosphatidylglycerol (dihexadec-9-enoyl, n-C16:1) [periplasm] + 0.088988 L-Cysteine [cytoplasm] + 0.333448 L-Lysine [cytoplasm] + 0.004957 phosphatidylethanolamine (dioctadec-11-enoyl, n-C18:1) [cytoplasm] + 0.000223 Ubiquinol-8 [cytoplasm] + 0.000223 Enterochelin [cytoplasm] + 0.000223 5,6,7,8-Tetrahydrofolate [cytoplasm] + 0.012747 phosphatidylethanolamine (dioctadec-11-enoyl, n-C18:1) [periplasm] + 0.000223 2-Demethylmenaquinol 8 [cytoplasm] + 0.000223 Menaquinol 8 [cytoplasm] + 0.000223 Reduced glutathione [cytoplasm] + 0.001345 two linked disacharide tripeptide murein units (uncrosslinked, middle of chain) [periplasm] + 0.595297 Glycine [cytoplasm] + 0.055234 L-Tryptophan [cytoplasm] + 0.00118 cardiolipin (tetraoctadec-11-enoyl, n-C18:1) [periplasm] + 0.000223 10-Formyltetrahydrofolate [cytoplasm] + 0.000168 Coenzyme A [cytoplasm] + 0.282306 L-Isoleucine [cytoplasm] + 0.000223 Pyridoxal 5'-phosphate [cytoplasm] + 0.234232 L-Aspartate [cytoplasm] + 4.5e-05 Nicotinamide adenine dinucleotide - reduced [cytoplasm] + 0.002288 Phosphatidylglycerol (dioctadec-11-enoyl, n-C18:1) [cytoplasm] + 0.255712 L-Glutamate [cytoplasm] + 0.000223 5,10-Methylenetetrahydrofolate [cytoplasm] + 0.000112 Nicotinamide adenine dinucleotide phosphate [cytoplasm] + 0.154187 Glycogen [cytoplasm] + 0.005448 two disacharide linked murein units, tetrapeptide corsslinked tetrapeptide (A2pm->D-ala) (middle of chain) [periplasm] + 0.246506 L-Threonine [cytoplasm] + 0.001961 Phosphatidylglycerol (dioctadec-11-enoyl, n-C18:1) [periplasm] + 0.000279 Acetyl-CoA [cytoplasm] + 5.5e-05 Undecaprenyl diphosphate [cytoplasm] + 0.008253 magnesium [cytoplasm] + 0.000248 [4Fe-4S] iron-sulfur cluster [cytoplasm] + 0.009618 phosphatidylethanolamine (dihexadec-9enoyl, n-C16:1) [cytoplasm] + 0.000223 Thiamine diphosphate [cytoplasm] + 0.000223 S-Adenosyl-L-methionine [cytoplasm] + 0.024732 phosphatidylethanolamine (dihexadec-9enoyl, n-C16:1) [periplasm] + 0.024805 dATP [cytoplasm] + 0.129799 CTP [cytoplasm] + 0.001787 Nicotinamide adenine dinucleotide [cytoplasm] + 0.000223 Adenosylcobalamin [cytoplasm] + 0.00229 cardiolipin (tetrahexadec-9-enoyl, n-C16:1) [periplasm] + 0.000223 Riboflavin [cytoplasm] + 0.140101 UTP [cytoplasm] + 0.000116 bis-molybdopterin guanine dinucleotide [cytoplasm] + 0.025612 dCTP [cytoplasm] + 0.03327 Putrescine [cytoplasm] + 0.209121 GTP [cytoplasm] + 0.007428 Fe3+ [cytoplasm] + 0.18569 potassium [cytoplasm] + 2.5e-05 [2Fe-2S] iron-sulfur cluster [cytoplasm] + 7e-06 molybdopterin cytosine dinucleotide [cytoplasm] + 0.000223 Siroheme [cytoplasm] + 3.1e-05 Malonyl-CoA [cytoplasm] + 0.437778 L-Leucine [cytoplasm] + 0.004952 Calcium [cytoplasm] + 0.000673 three disacharide linked murein units (tetrapeptide crosslinked tetrapeptide (A2pm->D-ala) & tetrapeptide corsslinked tetrapeptide (A2pm->D-ala)) (middle of chain) [periplasm] → 0.749831 Diphosphate [cytoplasm] + 53.95 H+ [cytoplasm] + 53.9459 Phosphate [cytoplasm] + 53.95 ADP [cytoplasm] | several | - | - | -